One subsystem of AGORA2 Staphylococcus aureus M1095, a genome-scale metabolic model of Staphylococcus aureus M1095, version 2.01: 11 reactions and 3 genes.

reaction | equation | compartment | EC | gene rule | PMID
Cobinamide adenyltransferase | ATP + Cobinamide + H+ ⇌ Adenosyl cobinamide + triphosphate(5-) | cytosol | 2.5.1.17 | - | -
Adenosyl cobinamide kinase | Adenosyl cobinamide + ATP → Adenosyl cobinamide phosphate + ADP + H+ | cytosol | 2.7.1.156 | - | -
Adenosyl cobinamide phosphate guanyltransferase | Adenosyl cobinamide phosphate + GTP + H+ → Adenosine-GDP-cobinamide + Diphosphate | cytosol | 2.7.1.156 | - | -
Adenosylcobalamin 5-phosphate synthase | Adenosine-GDP-cobinamide + N1-(alpha-D-ribosyl)-5,6-dimethylbenzimidazole → Adenosylcobalamin + GMP + H+ | cytosol | 3.1.3.73 | - | -
cob(I)alamin adenosyltransferase | ATP + Cob(I)alamin + H+ ⇌ Adenosylcobalamin + triphosphate(5-) | cytosol | 2.5.1.17 | - | -
Oxygen Independent coproporphyrinogen-III oxidase | 2 S-Adenosyl-L-methionine + Coproporphyrinogen III → 2 CO2 + 2 5-Deoxyadenosine + 2 L-methionine + Protoporphyrinogen IX | cytosol | 1.3.99.22 | - | -
alpha-ribazole 5-phosphate phosphatase | N1-(5-Phospho-alpha-D-ribosyl)-5,6-dimethylbenzimidazole + H2O → phosphate + N1-(alpha-D-ribosyl)-5,6-dimethylbenzimidazole | cytosol | 3.1.3.- | - | -
S adenosyl L methionine uroporphyrinogen III C methyltransferase | S-Adenosyl-L-methionine + Uroporphyrinogen III ⇌ S-Adenosyl-L-homocysteine + H+ + Precorrin 1 | cytosol | - | U5Q_RS16505 | -
S adenosyl L methionine precorrin 1 C methyltransferase | S-Adenosyl-L-methionine + Precorrin 1 ⇌ S-Adenosyl-L-homocysteine + dihydrosirohydrochlorin | cytosol | - | U5Q_RS16505 | -
sirohydrochlorin dehydrogenase (NAD) | dihydrosirohydrochlorin + NAD+ → H+ + NADH + sirohydrochlorin | cytosol | 1.3.1.76, 2.1.1.107 | 1158468.3.2366_2.peg or 1158468.3.2582_1.peg | -
sirohydrochlorin ferrochelatase | Fe2+ + sirohydrochlorin → 3 H+ + Siroheme | cytosol | 2.1.1.107, 1.3.1.76, 4.99.1.4 | - | -

Subsystem: Vitamin B12 metabolism